408139.4 (emmamglass/ProbioticsAndWomensHealth): Terpenoid backbone biosynthesis
Organism: Leptospira kmetyi
12 reactions and 12 genes.
The model file names no subsystems; reactions are grouped by the subsystem or pathway that their identifiers have in BiGG, VMH, KEGG or MetaCyc, so a group may be only a fragment of its pathway.
Gene identifiers with a prefix, such as azz:DEW08_08080, appear to be sequence matches in KEGG and can belong to other species.

reaction | equation | compartment | EC | gene rule | PMID
(E)-4-hydroxy-3-methylbut-2-en-1-yl-diphosphate:oxidized ferredoxin | 2-C-methyl-D-erythritol2-4-cyclodiphosphate + 2 Reducedferredoxin + 2 H+ <=> 1-Hydroxy-2-methyl-2-butenyl 4-diphosphate + 2 Oxidizedferredoxin + H2O | cytosol | 1.17.7.1 | azz:DEW08_08080 or lkm:EFP84_16870 | -
(E)-4-hydroxy-3-methylbut-2-en-1-yl diphosphate reductase | NADH + H+ + 1-Hydroxy-2-methyl-2-butenyl 4-diphosphate => H2O + NAD + DMAPP | cytosol | 1.17.1.2 | sth:STH1670 or tfr:BR63_04245 or lkm:EFP84_01810 | -
(2E,6E)-farnesyl diphosphate synthetase | DMAPP + Isopentenyldiphosphate => PPi + H+ + Geranyldiphosphate | cytosol | 2.5.1.1 | lkm:EFP84_12525 | -
(2E,6E)-farnesyl diphosphate synthase | Isopentenyldiphosphate + Geranyldiphosphate => Farnesyldiphosphate + PPi + H+ | cytosol | 2.5.1.10 | lkm:EFP84_12525 | -
Trans,Trans-Farnesyl-Diphosphate:Isopentenyl-Diphosphate Farnesyltranstransferase | Isopentenyldiphosphate + Farnesyldiphosphate => Geranylgeranyl diphosphate + PPi + H+ | cytosol | 2.5.1.29 | lkm:EFP84_12525 | -
(2E,6E)-Farnesyl-Diphosphate:Isopentenyl-Diphosphate Farnesyltranstransferase (Adding 5 Isopentenyl Units) | 5 Isopentenyldiphosphate + Farnesyldiphosphate => 5 PPi + 5 H+ + Farnesylfarnesylgeraniol | cytosol | 2.5.1.90 | lkm:EFP84_14250 | -
Isopentenylpyrophosphate Isomerase | Isopentenyldiphosphate <=> DMAPP | cytosol | 5.3.3.2 | dsx:GD604_09880 | -
(E)-4-hydroxy-3-methylbut-2-en-1-yl diphosphate reductase | NADPH + H+ + 1-Hydroxy-2-methyl-2-butenyl 4-diphosphate => H2O + NADP + Isopentenyldiphosphate | cytosol | 1.17.1.2 | sth:STH1670 or tfr:BR63_04245 or lkm:EFP84_01810 | -
Di-Trans,Poly-Cis-Decaprenyl-Diphosphate:Isopentenyl-Diphosphate | trans,trans,cis-Geranylgeranyl diphosphate + 7 Isopentenyldiphosphate => Bactoprenyl diphosphate + 7 PPi + 7 H+ | cytosol | 2.5.1.31 | lkm:EFP84_17055 | -
2-C-methyl-D-erythritol 2,4-cyclodiphosphate synthase | CMP + 2-C-methyl-D-erythritol2-4-cyclodiphosphate => 2-phospho-4--cytidine5-diphospho-2-C-methyl-D-erythritol | cytosol | 4.6.1.12 | lkm:EFP84_08170 | -
Cdp-Me Kinase | 4--cytidine5-diphospho-2-C-methyl-D-erythritol + ATP <=> ADP + H+ + 2-phospho-4--cytidine5-diphospho-2-C-methyl-D-erythritol | cytosol | 2.7.1.148 | lkm:EFP84_08850 | -
1-Deoxy-D-xylulose-5-phosphate isomeroreductase | 2-C-methyl-D-erythritol4-phosphate + NADP <=> 1-deoxy-D-xylulose5-phosphate + NADPH + H+ | cytosol | 1.1.1.267 | lkm:EFP84_17065 | -